One subsystem of 879307.3 (emmamglass/Gardnerella_Pangenome), a genome-scale metabolic model of Gardnerella vaginalis 315-A: 15 reactions and 17 genes.
The model file names no subsystems; reactions are grouped by the subsystem or pathway that their identifiers have in BiGG, VMH, KEGG or MetaCyc, so a group may be only a fragment of its pathway.
Identifiers like gvh:HMPREF9231_1176 are KEGG genes, often of other species, which seem to stand in for this genome's matching genes.

reaction | equation | compartment | EC | gene rule | PMID
5'-methylthioadenosine nucleosidase | 5-Methylthioadenosine + H2O ⇌ 5-Methylthio-D-ribose + Adenine | cytosol | 3.2.2.16, 3.2.2.9 | gvh:HMPREF9231_1176 or gvh:HMPREF9231_1204 | -
S-Adenosyl-L-homocysteine homocysteinylribohydrolase | H2O + S-Adenosyl-homocysteine ⇌ S-Ribosylhomocysteine + Adenine | cytosol | 3.2.2.9 | gvh:HMPREF9231_1176 or gvh:HMPREF9231_1204 | -
S-(5-deoxy-D-ribos-5-yl)-L-homocysteine homocysteine-lyase[(4S)-4,5-dihydroxypentan-2,3-dione-forming] | S-Ribosylhomocysteine → N-(3-Oxododecanoyl)homoserine lactone + Homocysteine | cytosol | 4.4.1.21 | gvg:HMPREF0421_20913 | -
ADENOSYLHOMOCYSTEINASE-RXN | S-Adenosyl-homocysteine + H2O ⇌ Homocysteine + Adenosine | cytosol | 3.3.1.1 | gvg:HMPREF0421_20382 | -
5-Methyltetrahydrofolate:L-homocysteine S-methyltransferase | 5-Methyltetrahydrofolate + Homocysteine ⇌ L-Methionine + Tetrahydrofolate | cytosol | 2.1.1.13 | daa:AKL17_2636 | -
Methionine Adenosyltransferase | H2O + ATP + L-Methionine → Phosphate + PPi + S-Adenosyl-L-methionine + H+ | cytosol | 2.5.1.6 | gvh:HMPREF9231_0802 | -
DNA (cytosine-5-)-methyltransferase | DNA cytosine + S-Adenosyl-L-methionine ⇌ DNA 5-methylcytosine + S-Adenosyl-homocysteine + H+ | cytosol | 2.1.1.37 | gvh:HMPREF9231_1365 or ank:AnaeK_3948 | -
5-Methyltetrahydropteroyltriglutamate---Homocysteine S-Methyltransferase | Homocysteine + 5-Methyltetrahydropteroyltri-L-glutamate → L-Methionine + Tetrahydropteroyltri-L-glutamate | cytosol | 2.1.1.14 | gvh:HMPREF9231_0819 | -
Serine Acetyltransferase | L-Serine + Acetyl-CoA ⇌ O-Acetyl-L-serine + CoA | cytosol | 2.3.1.30 | mpl:Mpal_1220 or gvh:HMPREF9231_0552 | -
Cysteine Synthase | H2S + O-Acetyl-L-serine → Acetate + L-Cysteine | cytosol | 2.5.1.47, 2.5.1.65 | gvg:HMPREF0421_21031 or pfla:Pflav_073950 | -
CGT | Mercaptopyruvate + L-Glutamate ⇌ 2-Oxoglutarate + L-Cysteine | cytosol | 2.6.1.1, 2.6.1.3 | gvh:HMPREF9231_1230 | -
L-Cysteate:2-oxoglutarate aminotransferase | L-Cysteate + 2-Oxoglutarate ⇌ 3-Sulfopyruvate + L-Glutamate | cytosol | 2.6.1.1 | gvh:HMPREF9231_1230 | -
3-Sulfino-L-Alanine:2-Oxoglutarate Aminotransferase | 3-Sulfinoalanine + 2-Oxoglutarate ⇌ 3-Sulfinopyruvate + L-Glutamate | cytosol | 2.6.1.1 | gvh:HMPREF9231_1230 | -
3-Mercaptolactate:NAD+ oxidoreductase | 3-Mercaptolactate + NAD ⇌ NADH + H+ + Mercaptopyruvate | cytosol | 1.1.1.27 | gvh:HMPREF9231_0845 or gvg:HMPREF0421_20527 | -
L-Serine hydro-lyase (deaminating) | L-Serine ⇌ Dehydroalanine + H2O | cytosol | 4.3.1.17 | gvg:HMPREF0421_20456 | -

Genes: gvg:HMPREF0421_20382, gvh:HMPREF9231_1176, gvh:HMPREF9231_1204, daa:AKL17_2636, mpl:Mpal_1220, gvh:HMPREF9231_0552, gvg:HMPREF0421_21031, pfla:Pflav_073950, gvg:HMPREF0421_20913, gvh:HMPREF9231_1365, ank:AnaeK_3948, gvh:HMPREF9231_1230, gvh:HMPREF9231_0802, gvh:HMPREF9231_0819, gvh:HMPREF9231_0845, gvg:HMPREF0421_20527, gvg:HMPREF0421_20456

Subsystem: Cysteine and methionine metabolism